Organism: Aeromonas hydrophila subsp. hydrophila ATCC 7966
Category: Metabolite Pathway / Metabolic
Propagated by homology from SMP0002096

Description:
The most common pathway for methylglyoxal detoxification is the glyoxalase system, which is composed of two enzymes that together convert methylglyoxal to (R)-lactate in the presence of glutathione. However, in E. coli, a single enzyme, glyoxalase III, catalyzes this conversion in a single step without involvement of glutathione. Activity of glyoxalase III increases at the transition to stationary phase and expression is dependent on RpoS, suggesting that this pathway may be important during stationary phase. (EcoCyc)

Pathway: Methylglyoxal Degradation II (SMP0530360)